Phosphatidylcholine Biosynthesis PC(24:0/18:4(6Z,9Z,12Z,15Z)) (SMP0150491, PW152160)

Organism: Bos taurus
Category: Metabolite Pathway / Metabolic
Propagated by homology from SMP0015009

Summary
Phosphatidylcholines (PC) are a class of phospholipids that incorporate a phosphocholine headgroup into a diacylglycerol backbone. They are the most abundant phospholipid in eukaryotic cell membranes and has both structural and signalling roles. In eukaryotes, there exist two phosphatidylcholine biosynthesis pathways: the Kennedy pathway and the methylation pathway. The Kennedy pathway begins with the direct phosphorylation of free choline into phosphocholine followed by conversion into CDP-choline and subsequently phosphatidylcholine. It is the major synthesis route in animals. The methylation pathway involves the 3 successive methylations of phosphatidylethanolamine to form phosphatidylcholine. The first reaction of the Kennedy pathway involves the cytosol-localized enzyme choline/ethanolamine kinase catalyzing the conversion of choline into phosphocholine. Second, choline-phosphate cytidylyltransferase, localized to the endoplasmic reticulum membrane, catalyzes the conversion of phosphocholine to CDP-choline. Last, choline/ethanolaminephosphotransferase catalyzes phosphatidylcholine biosynthesis from CDP-choline. It requires either magnesium or manganese ions as cofactors. A parallel Kennedy pathway forms phosphatidylethanolamine from ethanolamine - the only difference being a different enzyme, ethanolamine-phosphate cytidylyltransferase, catalyzing the second step. Phosphatidylethanolamine is also synthesized from phosphatidylserine in the mitochondrial membrane by phosphatidylserine decarboxylase. Phosphatidylethanolamine funnels into the methylation pathway in which phosphatidylethanolamine N-methyltransferase (PEMT) then catalyzes three sequential N-methylation steps to convert phosphatidylethanolamine to phosphatidylcholine. PEMT uses S-adenosyl-L-methionine as a methyl donor.

Reactions among these elements
1. Ethanolamine + Adenosine triphosphate => O-Phosphoethanolamine + Adenosine diphosphate + Hydrogen Ion; catalysed by Choline/ethanolamine kinase
2. Cytidine triphosphate + O-Phosphoethanolamine => Pyrophosphate + CDP-ethanolamine; catalysed by Ethanolamine-phosphate cytidylyltransferase (PCYT2)
3. CDP-ethanolamine + DG(24:0/18:4(6Z,9Z,12Z,15Z)/0:0) => Cytidine monophosphate + PE(24:0/18:4(6Z,9Z,12Z,15Z)); catalysed by Choline/ethanolaminephosphotransferase
4. S-Adenosylmethionine + PE(24:0/18:4(6Z,9Z,12Z,15Z)) => S-Adenosylhomocysteine + PE-NMe(24:0/18:4(6Z,9Z,12Z,15Z)); catalysed by Phosphatidylethanolamine N-methyltransferase
5. PE-NMe(24:0/18:4(6Z,9Z,12Z,15Z)) + S-Adenosylmethionine => PE-NMe2(24:0/18:4(6Z,9Z,12Z,15Z)) + S-Adenosylhomocysteine; catalysed by Phosphatidylethanolamine N-methyltransferase
6. S-Adenosylmethionine + PE-NMe2(24:0/18:4(6Z,9Z,12Z,15Z)) => S-Adenosylhomocysteine + PC(24:0/18:4(6Z,9Z,12Z,15Z)); catalysed by Phosphatidylethanolamine N-methyltransferase
7. Choline + Adenosine triphosphate => Phosphorylcholine + Adenosine diphosphate; catalysed by Choline/ethanolamine kinase
8. Phosphorylcholine + Cytidine triphosphate + Hydrogen Ion => CDP-Choline + Pyrophosphate; catalysed by Choline-phosphate cytidylyltransferase (PCYT2)
9. CDP-Choline + DG(24:0/18:4(6Z,9Z,12Z,15Z)/0:0) => Cytidine monophosphate + Hydrogen Ion + PC(24:0/18:4(6Z,9Z,12Z,15Z)); catalysed by Choline/ethanolaminephosphotransferase
10. Phosphorylcholine => CDP-Choline; catalysed by Choline-phosphate cytidylyltransferase A (PCYT2)
11. PS(24:0/18:4(6Z,9Z,12Z,15Z)) => PE(24:0/18:4(6Z,9Z,12Z,15Z)) + Carbon dioxide; catalysed by Phosphatidylserine decarboxylase

Proteins
Ethanolamine-phosphate cytidylyltransferase (PCYT2, Q5EA75); Phosphatidylethanolamine N-methyltransferase (PEMT, Q7YRH6); Choline-phosphate cytidylyltransferase; Choline/ethanolamine kinase; Choline/EthanolaminePhosphoTransferase

Genes in the diagram
CHKA, CHPT1

Metabolites
Adenosine diphosphate; Adenosine triphosphate; Carbon dioxide; CDP-Choline; CDP-ethanolamine; Choline; Cytidine monophosphate; Cytidine triphosphate; DG(24:0/18:4(6Z,9Z,12Z,15Z)/0:0); Ethanolamine; Hydrogen Ion; O-Phosphoethanolamine; PC(24:0/18:4(6Z,9Z,12Z,15Z)); PE(24:0/18:4(6Z,9Z,12Z,15Z)); PE-NMe(24:0/18:4(6Z,9Z,12Z,15Z)); PE-NMe2(24:0/18:4(6Z,9Z,12Z,15Z)); Phosphorylcholine; PS(24:0/18:4(6Z,9Z,12Z,15Z)); Pyrophosphate; S-Adenosylhomocysteine; S-Adenosylmethionine

References
PMID 16305752, PMID 19393038, PMID 6859873